Histidine metabolism in Prevotella disiens FB035-09AN
Subsystem of AGORA 1.03 Prevotella disiens FB035-09AN, a genome-scale metabolic model of Prevotella disiens FB035-09AN. It holds 5 reactions and 5 genes.

1. Histidase (HISD)
   L-histidine => Ammonium + Urocanate  (cytosol)
   Genes: g.3459.peg.1875

2. Urocanase (URCN), EC 4.2.1.49
   H2O + Urocanate => 4-Imidazolone-5-propanoate  (cytosol)
   Genes: g.3459.peg.1525

3. Imidazolonepropionase (IZPN), EC 3.5.2, 3.5.2.7
   4-Imidazolone-5-propanoate + H2O => N-Formimidoyl-L-glutamate + H+  (cytosol)
   Genes: g.3459.peg.1824

4. formimidoylglutamase (FGLU), EC 3.5.3.8
   N-Formimidoyl-L-glutamate + H2O + H+ => Formamide + L-glutamate(1-)  (cytosol)
   Genes: g.3459.peg.2769

5. Histidinol-phosphate aminotransferase (EC 2.6.1.9) (HSTPTr)
   2-Oxoglutarate + L-Histidinol phosphate <=> L-glutamate(1-) + 3-(Imidazol-4-yl)-2-oxopropyl phosphate  (cytosol)
   Genes: 866771.4.peg.2414

Genes: g.3459.peg.2769, g.3459.peg.1875, 866771.4.peg.2414, g.3459.peg.1824, g.3459.peg.1525